428 (emmaatlls/git_repository_emma): Histidine metabolism
Organism: an organism or community that the file does not name
16 reactions and 18 genes.
The model file names no subsystems; reactions are grouped by the subsystem or pathway that their identifiers have in BiGG, VMH, KEGG or MetaCyc, so a group may be only a fragment of its pathway.

- ATP + Alpha-D-Ribose 5-phosphate <=> AMP + H+ + 5-Phospho-alpha-D-ribose 1-diphosphate in the cytosol. Phosphoribosylpyrophosphate synthetase (EC 2.7.6.1), encoded by IHNGAE_01598.
- ATP + 5-Phospho-alpha-D-ribose 1-diphosphate => Diphosphate + 1-(5-Phosphoribosyl)-ATP in the cytosol. ATP phosphoribosyltransferase (EC 2.4.2.17), encoded by IHNGAE_01499 or (IHNGAE_01499 and IHNGAE_03715).
- H2O + 1-(5-Phosphoribosyl)-ATP => H+ + Diphosphate + 1-(5-Phosphoribosyl)-AMP in the cytosol. Phosphoribosyl-ATP pyrophosphatase (EC 3.6.1.31), encoded by IHNGAE_01510 or IHNGAE_01511.
- H2O + 1-(5-Phosphoribosyl)-AMP => 1-(5-Phosphoribosyl)-5-[(5-phosphoribosylamino)methylideneamino]imidazole-4-carboxamide in the cytosol. Phosphoribosyl-AMP cyclohydrolase (EC 3.5.4.19), encoded by IHNGAE_01510.
- 1-(5-Phosphoribosyl)-5-[(5-phosphoribosylamino)methylideneamino]imidazole-4-carboxamide <=> 5-[(5-phospho-1-deoxyribulos-1-ylamino)methylideneamino]-1-(5-phosphoribosyl)imidazole-4-carboxamide in the cytosol. 1-(5-phosphoribosyl)-5-[(5-phosphoribosylamino)methylideneamino)imidazole-4-carboxamide isomerase (EC 5.3.1.16), encoded by IHNGAE_01508.
- L-Glutamine + 5-[(5-phospho-1-deoxyribulos-1-ylamino)methylideneamino]-1-(5-phosphoribosyl)imidazole-4-carboxamide => 5-Amino-1-(5-Phospho-D-ribosyl)imidazole-4-carboxamide + D-erythro-1-(Imidazol-4-yl)glycerol 3-phosphate + L-Glutamate + H+ in the cytosol. Imidazole-glycerol-3-phosphate synthase (EC 2.4.2.-, 4.1.3.-), encoded by IHNGAE_01507 or IHNGAE_01509 or (IHNGAE_01507 and IHNGAE_01509).
- D-erythro-1-(Imidazol-4-yl)glycerol 3-phosphate => H2O + 3-(Imidazol-4-yl)-2-oxopropyl phosphate in the cytosol. Imidazoleglycerol-phosphate dehydratase (EC 4.2.1.19), encoded by IHNGAE_01506.
- L-Glutamate + 3-(Imidazol-4-yl)-2-oxopropyl phosphate => 2-Oxoglutarate + L-Histidinol phosphate in the cytosol. Histidinol-phosphate transaminase (EC 2.6.1.9), encoded by IHNGAE_01505.
- H2O + L-Histidinol phosphate => L-Histidinol + Phosphate in the cytosol. Histidinol-phosphatase (EC 3.1.3.15), encoded by IHNGAE_01186 or IHNGAE_01913.
- H2O + L-Histidinol + 2 NAD+ => 3 H+ + L-Histidine + 2 NADH in the cytosol. Histidinol dehydrogenase, cytosol (EC 1.1.1.23), encoded by IHNGAE_01500.
- L-Histidine => Ammonium + Urocanate in the cytosol. Histidase r (EC 4.3.1.3), encoded by IHNGAE_03323.
- H2O + Urocanate => 4-Imidazolone-5-propanoate in the cytosol. Urocanase (EC 4.2.1.49), encoded by IHNGAE_03322.
- 4-Imidazolone-5-propanoate + H2O => N-Formimidoyl-L-glutamate in the cytosol. Imidazolonepropionase (EC 3.5.2.7), encoded by IHNGAE_03315.
- N-Formimidoyl-L-glutamate + H2O + H+ => N-Formyl-L-glutamate + Ammonium in the cytosol. N formimino L glutamate inimohydrolase, encoded by IHNGAE_03314.
- N-Formyl-L-glutamate + H2O => Formate + L-Glutamate + H+ in the cytosol. N Formyl L glutamate amidohydrolase, encoded by IHNGAE_03313.
- H2O + L-Histidinol + 2 NAD+ => 3 H+ + L-Histidine + 2 NADH in the cytosol. Histidinol dehydrogenase (EC 1.1.1.23), encoded by IHNGAE_01500.

Genes: IHNGAE_01499, IHNGAE_03715, IHNGAE_03314, IHNGAE_01500, IHNGAE_03323, IHNGAE_01186, IHNGAE_01913, IHNGAE_01505, IHNGAE_01507, IHNGAE_01509, IHNGAE_01506, IHNGAE_03315, IHNGAE_03313, IHNGAE_01510, IHNGAE_01511, IHNGAE_01508, IHNGAE_01598, IHNGAE_03322